One subsystem of new_model_v2 (LewisLabUCSD/celegans_reconciliation), a genome-scale metabolic model of an organism or community that the file does not name: 35 reactions and 37 genes.

1. Acetyl-CoA:acetyl-CoA C-acetyltransferase
   2 Acetyl-CoA <-> CoA + Acetoacetyl-CoA  (mitochondrion)
   Genes: T02G5.4 or T02G5.7 or T02G5.8

2. (S)-3-Hydroxybutanoyl-CoA:NAD+ oxidoreductase
   NADH + H+ + Acetoacetyl-CoA <-> NAD+ + (S)-3-Hydroxybutanoyl-CoA  (mitochondrion)
   Genes: B0272.3 or F54C8.1 or F01G10.2

3. (S)-3-Hydroxybutanoyl-CoA hydro-lyase
   (S)-3-Hydroxybutanoyl-CoA <-> H2O + Crotonoyl-CoA  (mitochondrion)
   Genes: (T05G5.6 or Y105E8A.4) or (T08B2.7 or ech-1) or F43H9.1

4. Butanoyl-CoA:oxygen 2-oxidoreductase
   Electron transfer flavoprotein oxidized + Butanoyl-CoA <-> Electron transfer flavoprotein reduced + Crotonoyl-CoA  (mitochondrion)
   Genes: (T25G12.5 or K05F1.3 or C55B7.40) or (C55B7.4 or C17C3.12)

5. Palmitoyl-CoA:oxygen 2-oxidoreductase
   Electron transfer flavoprotein oxidized + Palmitoyl-CoA (n-C16:0CoA) <-> Electron transfer flavoprotein reduced + trans-Hexadec-2-enoyl-CoA  (mitochondrion)
   Genes: (T25G12.5 or K05F1.3 or C55B7.40) or C55B7.42

6. Tetradecanoyl-CoA:(acceptor) 2,3-oxidoreductase
   Electron transfer flavoprotein oxidized + Tetradecanoyl-CoA (n-C14:0CoA) <-> Electron transfer flavoprotein reduced + trans-Tetradec-2-enoyl-CoA  (mitochondrion)
   Genes: (T25G12.5 or K05F1.3 or C55B7.40) or C55B7.42

7. Lauroyl-CoA:(acceptor) 2,3-oxidoreductase
   Electron transfer flavoprotein oxidized + Dodecanoyl-CoA (n-C12:0CoA) <-> Electron transfer flavoprotein reduced + trans-Dodec-2-enoyl-CoA  (mitochondrion)
   Genes: T25G12.5 or K05F1.3 or C55B7.40

8. Decanoyl-CoA:(acceptor) 2,3-oxidoreductase
   Electron transfer flavoprotein oxidized + decanoyl-CoA <-> Electron transfer flavoprotein reduced + trans-Dec-2-enoyl-CoA  (mitochondrion)
   Genes: T25G12.5 or K05F1.3 or C55B7.40

9. Octanoyl-CoA:oxygen 2-oxidoreductase
   Electron transfer flavoprotein oxidized + Octanoyl-CoA (n-C8:0CoA) <-> Electron transfer flavoprotein reduced + trans-Oct-2-enoyl-CoA  (mitochondrion)
   Genes: (T25G12.5 or K05F1.3 or C55B7.40) or (C55B7.4 or C17C3.12)

10. Hexanoyl-CoA:(acceptor) 2,3-oxidoreductase
   Electron transfer flavoprotein oxidized + Hexanoyl-CoA (n-C6:0CoA) <-> Electron transfer flavoprotein reduced + trans-Hex-2-enoyl-CoA  (mitochondrion)
   Genes: (T25G12.5 or K05F1.3 or C55B7.40) or (C55B7.4 or C17C3.12)

11. Glutaryl-CoA:(acceptor) 2,3-oxidoreductase (decarboxylating)
   H+ + Electron transfer flavoprotein oxidized + Glutaryl-CoA -> CO2 + Electron transfer flavoprotein reduced + Crotonoyl-CoA  (mitochondrion)
   Genes: F54D5.7

12. Palmitoyl-CoA:L-carnitine O-palmitoyltransferase II
   CoA + L-Palmitoylcarnitine -> Palmitoyl-CoA (n-C16:0CoA) + L-Carnitine  (mitochondrion)
   Genes: R07H5.2

13. fatty-acid--CoA ligase (dodecanoate)
   ATP + CoA + Dodecanoate (n-C12:0) -> AMP + Diphosphate + Dodecanoyl-CoA (n-C12:0CoA)  (cytosol)
   Genes: R09E10.4 or F28F8.2 or T08B1.6 or F37C12.7 or Y76A2B.3 or Y65B4BL.5 or R07C3.4 or C46F4.2 or R09E10.3

14. fatty-acid--CoA ligase (tetradecanoate)
   ATP + CoA + tetradecanoate (n-C14:0) -> AMP + Diphosphate + Tetradecanoyl-CoA (n-C14:0CoA)  (cytosol)
   Genes: R09E10.4 or F28F8.2 or T08B1.6 or F37C12.7 or Y76A2B.3 or Y65B4BL.5 or R07C3.4 or C46F4.2 or R09E10.3

15. long-chain-aldehyde dehydrogenase
   H2O + NAD+ + Hexadecanal <-> 2 H+ + NADH + Hexadecanoate (n-C16:0)  (cytosol)
   Genes: T05H4.13

16. Palmitate:CoA ligase (AMP-forming)
   ATP + CoA + Hexadecanoate (n-C16:0) -> AMP + Diphosphate + Palmitoyl-CoA (n-C16:0CoA)  (cytosol)
   Genes: R09E10.4 or F28F8.2 or T08B1.6 or F37C12.7 or Y76A2B.3 or Y65B4BL.5 or R07C3.4 or C46F4.2 or R09E10.3

17. Palmitoyl-CoA:L-carnitine O-palmitoyltransferase I
   L-Carnitine + Palmitoyl-CoA (n-C16:0CoA) -> CoA + L-Palmitoylcarnitine  (cytosol)
   Genes: Y46G5A.17 or Y48G9A.10 or K11D12.4 or F09F3.9 or W01A11.5

18. fatty-acid--CoA ligase (fa15p0iso)
   ATP + CoA + Fatty acid (C15:iso) -> AMP + Diphosphate + Fatty acyl (C15:iso) coa  (cytosol)
   Genes: R09E10.4 or F28F8.2 or T08B1.6 or F37C12.7 or Y76A2B.3 or Y65B4BL.5 or R07C3.4 or C46F4.2 or R09E10.3

19. fatty-acid--CoA ligase (fa17p0iso)
   ATP + CoA + Fatty acid (C17:iso) -> AMP + Diphosphate + Fatty acyl (C17:iso) coa  (cytosol)
   Genes: R09E10.4 or F28F8.2 or T08B1.6 or F37C12.7 or Y76A2B.3 or Y65B4BL.5 or R07C3.4 or C46F4.2 or R09E10.3

20. long-chain-alcohol:NAD+ oxidoreductase
   H2O + 2 NAD+ + hydroxy alkyl chain <-> 3 H+ + 2 NADH + R total 7  (cytosol)
   Genes: unknown gene

21. fatty-acid--CoA ligase (Rtotal6)
   ATP + CoA + R total 6 -> AMP + Diphosphate + R total 6 Coenzyme A  (cytosol)
   Genes: R09E10.4 or F28F8.2 or T08B1.6 or F37C12.7 or Y76A2B.3 or Y65B4BL.5 or R07C3.4 or C46F4.2 or R09E10.3

22. fatty-acid--CoA ligase (Rtotal)
   ATP + CoA + R total -> AMP + Diphosphate + R total Coenzyme A  (cytosol)
   Genes: R09E10.4 or F28F8.2 or T08B1.6 or F37C12.7 or Y76A2B.3 or Y65B4BL.5 or R07C3.4 or C46F4.2 or R09E10.3

23. fatty-acid--CoA ligase (Rtotal)
   ATP + CoA + R total 3 position -> AMP + Diphosphate + R total 3 Coenzyme A  (cytosol)
   Genes: R09E10.4 or F28F8.2 or T08B1.6 or F37C12.7 or Y76A2B.3 or Y65B4BL.5 or R07C3.4 or C46F4.2 or R09E10.3

24. Acetyl-CoA:acetyl-CoA C-acetyltransferase
   2 Acetyl-CoA <-> CoA + Acetoacetyl-CoA  (cytosol)
   Genes: T02G5.4 or T02G5.7

25. (S)-3-Hydroxybutanoyl-CoA:NAD+ oxidoreductase
   H+ + NADH + Acetoacetyl-CoA <-> NAD+ + (S)-3-Hydroxybutanoyl-CoA  (cytosol)
   Genes: F54C8.1 or F01G10.2 or F01G10.3 or R09B5.6

26. fatty-acid--CoA ligase (vacc)
   ATP + CoA + Vaccenic acid -> AMP + Diphosphate + Vaccenyl coenzyme A  (cytosol)
   Genes: R09E10.4 or F28F8.2 or T08B1.6 or F37C12.7 or Y76A2B.3 or Y65B4BL.5 or R07C3.4 or C46F4.2 or R09E10.3

27. fatty-acid--CoA ligase (fa16p1n7)
   ATP + CoA + Palmitoleic acid -> AMP + Diphosphate + Palmitoleyl-coA  (cytosol)
   Genes: R09E10.4 or F28F8.2 or T08B1.6 or F37C12.7 or Y76A2B.3 or Y65B4BL.5 or R07C3.4 or C46F4.2 or R09E10.3

28. fatty-acid--CoA ligase (fa17c9)
   ATP + CoA + cis-9,10-methylenehexadecanoic acid -> AMP + Diphosphate + cis-9,10-methylenehexadecanoyl coa  (cytosol)
   Genes: R09E10.4 or F28F8.2 or T08B1.6 or F37C12.7 or Y76A2B.3 or Y65B4BL.5 or R07C3.4 or C46F4.2 or R09E10.3

29. fatty-acid--CoA ligase (fa19c11)
   ATP + CoA + cis-11,12-methyleneoctadecanoic acid -> AMP + Diphosphate + cis-11,12-methyleneoctadecanoyl coa  (cytosol)
   Genes: R09E10.4 or F28F8.2 or T08B1.6 or F37C12.7 or Y76A2B.3 or Y65B4BL.5 or R07C3.4 or C46F4.2 or R09E10.3

30. fatty-acid--CoA ligase (Rtotal2)
   ATP + CoA + R total 2 position -> AMP + Diphosphate + R total 2 coenzyme A  (cytosol)
   Genes: R09E10.4 or F28F8.2 or T08B1.6 or F37C12.7 or Y76A2B.3 or Y65B4BL.5 or R07C3.4 or C46F4.2 or R09E10.3

31. fatty-acid--CoA ligase (Rtotal4)
   ATP + CoA + R total 4 position -> AMP + Diphosphate + R total 4 coenzyme A  (cytosol)
   Genes: R09E10.4 or F28F8.2 or T08B1.6 or F37C12.7 or Y76A2B.3 or Y65B4BL.5 or R07C3.4 or C46F4.2 or R09E10.3

32. fatty-acid--CoA ligase (Rtotal5)
   ATP + CoA + R total 5 position -> AMP + Diphosphate + R total 5 coenzyme A  (cytosol)
   Genes: R09E10.4 or F28F8.2 or T08B1.6 or F37C12.7 or Y76A2B.3 or Y65B4BL.5 or R07C3.4 or C46F4.2 or R09E10.3

33. fa16p1n7 drain
   Palmitoleic acid ->  (cytosol)
   Genes: NA

34. fa17c9 drain
   cis-9,10-methylenehexadecanoic acid ->  (cytosol)
   Genes: NA

35. fa19c11 drain
   cis-11,12-methyleneoctadecanoic acid ->  (cytosol)
   Genes: NA

Subsystem: Fatty acid metabolism